Sulfur metabolism in Desulfovibrio piger ATCC 29098
Subsystem of Desulfovibrio piger ATCC 29098 (cgj-tang/MAMBO_MCMC_run), a genome-scale metabolic model of Desulfovibrio piger ATCC 29098. It holds 6 reactions and 15 genes.
The model file names no subsystems; reactions are grouped by the subsystem or pathway that their identifiers have in BiGG, VMH, KEGG or MetaCyc, so a group may be only a fragment of its pathway.

- Menaquinol 8 + (2R,3S,4R,5R)-5-(6-amino-9H-purin-9-yl)-4-hydroxy-2-({[(sulfonatooxy)phosphinato]oxy}methyl)oxolan-3-yl phosphate -> 2 H+ + Menaquinone 8 + adenosine 3',5'-bismonophosphate(4-) + Sulfite in the cytosol. Adenosine phosphosulfate reductase (Menaquinol) (EC 1.8.4.8), encoded by ((DESPIG_02773 [g78] and DESPIG_02774 [g79]) or (DESPIG_02291 [g80] and DESPIG_02292 [g81])) and DESPIG_02771 [g82] and DESPIG_02770 [g83] and DESPIG_02769 [g84].
- AMP + FAD + 2 H+ + Sulfite <-> 5'-adenylyl sulfate(2-) + FADH2 in the cytosol. AMP,sulfite:(FAD) oxidoreductase (EC 1.8.99.2), encoded by (0000000.0.peg.1723 [g69] and 0000000.0.peg.1724 [g70]) or (0000000.0.peg.2207 [g71] and 0000000.0.peg.2208 [g72]).
- Reduced ferredoxin + NADH + 2 NADP+ -> Oxidized ferredoxin + H+ + NAD+ + 2 NADPH in the cytosol. Electron-bifurcating enzyme nfnAB, irreversible, no gene assigned.
- 2-Demethylmenaquinol 8 [cytosol] + thiosulfate(2-) [extracellular] -> 2-Demethylmenaquinone 8 [cytosol] + Hydrogen sulfide [extracellular] + Sulfite [extracellular]. Thiosulfate reductase (2-demethylmenaquinone), no gene assigned.
- Menaquinol 8 [cytosol] + thiosulfate(2-) [extracellular] -> Hydrogen sulfide [extracellular] + Menaquinone 8 [cytosol] + Sulfite [extracellular]. Thiosulfate reductase (Menaquinol), encoded by DESPIG_00534 [g490] and DESPIG_00535 [g491].
- H+ + NADPH + Oxidized thioredoxin <-> NADP+ + Reduced thioredoxin in the cytosol. Thioredoxin reductase (EC 1.8.1.9), encoded by 0000000.0.peg.1956 [g501] or 0000000.0.peg.815 [g502].